# Ribosome biogenesis in eukaryotes - Citrobacter sp. TBCP-5362
KEGG pathway ciq03008
Organism: Citrobacter sp. TBCP-5362 (Prokaryotes > Bacteria > Enterobacteria > Citrobacter)
Projected from a reference pathway through KEGG orthologs, so not all of it need apply to this organism.
Only part of this genome's gene assignments is listed here.
Class: Genetic Information Processing > Translation

[Genes]
FD428_19260: oligoribonuclease [K13288; EC 3.1.-.-]
